Model Exported from COBRA Toolbox (Chao-NNU/Pan-genome-sacle-metabolic-model-of-Aspergillus): genome-scale metabolic model of Aspergillus fumigatus
File Aspergillus_fumigatus_D-2-38L-1.xml in the GitHub repository Chao-NNU/Pan-genome-sacle-metabolic-model-of-Aspergillus.

The model has 1913 reactions, 1446 metabolites and 530 genes. Metabolites by compartment: cytosol 679, extracellular 270, mitochondrion 259, peroxisome 149, endoplasmic reticulum 69, lipid particle 14, nucleus 4, Golgi 2.
The model file names no subsystems; reactions are grouped by the subsystem or pathway that their identifiers have in BiGG, VMH, KEGG or MetaCyc, so a group may be only a fragment of its pathway.

Subsystems (reactions, genes):
- Reactions with no subsystem: 1208, 522
- Transport: 433, 12
- Exchange and demand reactions: 272, 0

Biomass reaction BIOMASS - artificial: 0.253 (1->3)-beta-D-glucan 1 g [cytosol] + 0.048 ash 1 g [cytosol] + 60 ATP(4-) [cytosol] + 0.0001 biotinate [cytosol] + 0.01 chitin 1 g [cytosol] + 0.0001 coenzyme A(4-) [cytosol] + 0.005 DNA 1 g [cytosol] + 0.0001 ferricytochrome c [cytosol] + 0.0001 ferrocytochrome c [cytosol] + 0.1 glycogen 1 g [cytosol] + 60 water [cytosol] + 0.07 mannan 1 g [cytosol] + 0.04 phospholipid 1 g [cytosol] + 0.4 protein [cytosol] + 0.0001 ubiquinone-6 [mitochondrion] + 0.0001 retinoate [cytosol] + 0.0001 riboflavin(1-) [cytosol] + 0.058 RNA 1 g [cytosol] + 0.001 sterol [endoplasmic reticulum] + 0.0001 (6S)-5,6,7,8-tetrahydrofolate [cytosol] + 0.0001 thiamine(+) triphosphate(4-) [cytosol] + 0.015 Trehalose 1 g [cytosol] => 60 ADP(3-) [cytosol] + biomass 1 gDCW [cytosol] + 60 H+ [cytosol] + 60 hydrogenphosphate [cytosol]